S50_minglc_871_04-11-2021 (andreas-wagner-uzh/community-assembly-2022): Cyanoamino acid metabolism
Organism: an organism or community that the file does not name
3 reactions.
The model file names no subsystems; reactions are grouped by the subsystem or pathway that their identifiers have in BiGG, VMH, KEGG or MetaCyc, so a group may be only a fragment of its pathway.

- NH3 + H+ + HCN + 4-Oxobutanoate ⇌ H2O + 4-Amino-4-cyanobutanoic acid in the cytosol. rxn01206, no gene assigned.
- N,N-Dihydroxy-L-tyrosine → H2O + CO2 + (Z)-4-Hydroxyphenylacetaldehyde-oxime in the cytosol. L-tyrosine,NADPH:oxygen oxidoreductase (N-hydroxylating), no gene assigned.
- NADPH + O2 + H+ + (Z)-4-Hydroxyphenylacetaldehyde-oxime → 2 H2O + NADP + (S)-4-Hydroxymandelonitrile in the cytosol. 4-hydroxyphenylacetaldehyde oxime, NADPH2:oxygen oxidoreductase, no gene assigned.